iPC815 (BioModels BIOMD0000001082): Glycerolipid metabolism
Organism: an unnamed organism
2 reactions and 2 genes.
The model assigns no subsystems; reactions are grouped by the KEGG pathway of their KEGG reaction, so a group may be only a fragment of its pathway.

- D-Glyceraldehyde + H+ + NADH <-> Glycerol + NAD+ in the cytosol. Alcohol dehydrogenase (glycerol) (EC 1.1.1.72, 1.1.1.21), encoded by YPO1502. Rhea 30029, 30027; KEGG R01036; MetaNetX MNXR95709.
- ATP + Glycerol -> ADP + Glycerol 3-phosphate + H+ in the cytosol. Glycerol kinase (EC 2.7.1.30), encoded by YPO3312. Rhea 21644, 21645; KEGG R00847; MetaNetX MNXR100348.